One subsystem of AGORA2 Lactococcus garvieae DCC43, a genome-scale metabolic model of Lactococcus garvieae DCC43, version 2.01: 5 reactions and 10 genes.
Reactions are grouped by the subsystem they have in other AGORA2 strains.

reaction | equation | compartment | EC | gene rule | PMID
tRNA uracil 4-sulfurtransferase | Adenylyl-[ThiS protein] + S-sulfanylcysteine-[IscS protein] + NADPH ⇌ AMP + HS-[IscS protein] + NADP+ + Thiocarboxy-[ThiS protein] | cytoplasm | - | 1231377.3.318_20.peg | -
thiazole phosphate synthesis | ATP + L-cysteine + 1-deoxy-D-xylulose 5-phosphate + L-tyrosine → 4-Hydroxy-benzyl alcohol + 4-Methyl-5-(2-phosphoethyl)-thiazole + L-alanine + AMP + CO2 + H2O + H+ + Diphosphate | cytoplasm | - | (WP_042753037.1 or C426_RS01025 or WP_003135088.1 or WP_004259400.1) and unknown genes | -
Thiamin Pyrophosphokinase (Ec 2.7.6.2) | ATP + Thiamin → AMP + H+ + Thiamine diphosphate | cytoplasm | 2.7.6.2 | C426_RS06925 | -
thiaminase | H2O + Thiamin → 4-Amino-5-hydroxymethyl-2-methylpyrimidine + 4-Methyl-5-(2-hydroxyethyl)-thiazole + H+ | cytoplasm | 3.5.99.2 | C426_RS10595 or WP_003136795.1 | -
thiamine-phosphate kinase | ATP + Thiamin monophosphate → ADP + Thiamine diphosphate | cytoplasm | 2.7.4.16 | C426_RS01860 or WP_004260043.1 | -

Subsystem: Thiamine metabolism